Glucosinolate biosynthesis in Campylobacter jejuni subsp. jejuni 00-2426
Subsystem of 1380767.3 (emmamglass/Bacterial_Pathogens_GENRE_Database), a genome-scale metabolic model of Campylobacter jejuni subsp. jejuni 00-2426. It holds 6 reactions and 1 gene.
The model file names no subsystems; reactions are grouped by the subsystem or pathway that their identifiers have in BiGG, VMH, KEGG or MetaCyc, so a group may be only a fragment of its pathway.
Identifiers like cjej:N564_01713 are KEGG genes, often of other species, which seem to stand in for this genome's matching genes.

- 2-(2'-Methylthio)ethylmalate <-> 3-(2'-Methylthio)ethylmalate in the cytosol. 2-(2'-methylthio)ethylmalate hydroxymutase (EC 5.4.4.-), encoded by cjej:N564_01713.
- 2-(7'-Methylthio)heptylmalate <-> 3-(7'-Methylthio)heptylmalate in the cytosol. 2-(3'-methylthio)heptylmalate hydroxymutase (EC 5.4.4.-), encoded by cjej:N564_01713.
- 2-(4'-Methylthio)butylmalate <-> 3-(4'-Methylthio)butylmalate in the cytosol. 2-(3'-methylthio)butylmalate hydroxymutase (EC 5.4.4.-), encoded by cjej:N564_01713.
- 2-(5'-Methylthio)pentylmalate <-> 3-(5'-Methylthio)pentylmalate in the cytosol. 2-(3'-methylthio)pentylmalate hydroxymutase (EC 5.4.4.-), encoded by cjej:N564_01713.
- 2-(6'-Methylthio)hexylmalate <-> 3-(6'-Methylthio)hexylmalate in the cytosol. 2-(3'-methylthio)hexylmalate hydroxymutase (EC 5.4.4.-), encoded by cjej:N564_01713.
- 2-(3'-Methylthio)propylmalate <-> 3-(3'-Methylthio)propylmalate in the cytosol. 2-(3'-methylthio)propylmalate hydroxymutase (EC 5.4.4.-), encoded by cjej:N564_01713.